A KEGG organism pathway
Organism: Manduca sexta (tobacco hornworm) (Eukaryotes > Animals > Insects > Lepidoptera) (part 2 of 9)
The steps and any description are KEGG's general ones. This genome's genes are matched to them by orthology.

[Reaction sequence 7 (genes listed for only part of it)]
3. 5'-Phosphoribosylglycinamide <=> 5'-Phosphoribosyl-N-formylglycinamide. 10-Formyltetrahydrofolate + 5'-Phosphoribosylglycinamide <=> Tetrahydrofolate + 5'-Phosphoribosyl-N-formylglycinamide (R04325, EC 2.1.2.2). Catalysed by phosphoribosylamine--glycine ligase / phosphoribosylglycinamide formyltransferase / phosphoribosylformylglycinamidine cyclo-ligase: Gart.
4. 5'-Phosphoribosyl-N-formylglycinamide <=> 2-(Formamido)-N1-(5'-phosphoribosyl)acetamidine. ATP + 5'-Phosphoribosyl-N-formylglycinamide + L-Glutamine + H2O <=> ADP + Orthophosphate + 2-(Formamido)-N1-(5'-phosphoribosyl)acetamidine + L-Glutamate (R04463, EC 6.3.5.3). Catalysed by phosphoribosylformylglycinamidine synthase: Pfas (115441065).
5. 2-(Formamido)-N1-(5'-phosphoribosyl)acetamidine <=> Aminoimidazole ribotide. ATP + 2-(Formamido)-N1-(5'-phosphoribosyl)acetamidine <=> ADP + Orthophosphate + Aminoimidazole ribotide (R04208, EC 6.3.3.1). Catalysed by phosphoribosylamine--glycine ligase / phosphoribosylglycinamide formyltransferase / phosphoribosylformylglycinamidine cyclo-ligase: Gart.
6. Aminoimidazole ribotide <=> 5-Carboxyamino-1-(5-phospho-D-ribosyl)imidazole. Reaction R07404. No gene is listed for this step.
7. 5-Carboxyamino-1-(5-phospho-D-ribosyl)imidazole <=> 1-(5-Phospho-D-ribosyl)-5-amino-4-imidazolecarboxylate. Reaction R07405. No gene is listed for this step.
  Alternative to steps 6-7: Aminoimidazole ribotide <=> 1-(5-Phospho-D-ribosyl)-5-amino-4-imidazolecarboxylate. 1-(5-Phospho-D-ribosyl)-5-amino-4-imidazolecarboxylate <=> Aminoimidazole ribotide + CO2 (R04209, EC 4.1.1.21). Catalysed by phosphoribosylaminoimidazole carboxylase / phosphoribosylaminoimidazole-succinocarboxamide synthase: 115450465, 119188545.
8. 1-(5-Phospho-D-ribosyl)-5-amino-4-imidazolecarboxylate <=> 1-(5'-Phosphoribosyl)-5-amino-4-(N-succinocarboxamide)-imidazole. ATP + 1-(5-Phospho-D-ribosyl)-5-amino-4-imidazolecarboxylate + L-Aspartate <=> ADP + Orthophosphate + 1-(5'-Phosphoribosyl)-5-amino-4-(N-succinocarboxamide)-imidazole (R04591, EC 6.3.2.6). Catalysed by phosphoribosylaminoimidazole carboxylase / phosphoribosylaminoimidazole-succinocarboxamide synthase: 115450465, 119188545.
9. 1-(5'-Phosphoribosyl)-5-amino-4-(N-succinocarboxamide)-imidazole <=> 1-(5'-Phosphoribosyl)-5-amino-4-imidazolecarboxamide. 1-(5'-Phosphoribosyl)-5-amino-4-(N-succinocarboxamide)-imidazole <=> Fumarate + 1-(5'-Phosphoribosyl)-5-amino-4-imidazolecarboxamide (R04559, EC 4.3.2.2). Catalysed by adenylosuccinate lyase: Adsl (115442780), 119192176.
10. 1-(5'-Phosphoribosyl)-5-amino-4-imidazolecarboxamide <=> 1-(5'-Phosphoribosyl)-5-formamido-4-imidazolecarboxamide. 10-Formyltetrahydrofolate + 1-(5'-Phosphoribosyl)-5-amino-4-imidazolecarboxamide <=> Tetrahydrofolate + 1-(5'-Phosphoribosyl)-5-formamido-4-imidazolecarboxamide (R04560, EC 2.1.2.3). Catalysed by phosphoribosylaminoimidazolecarboxamide formyltransferase / IMP cyclohydrolase: 115449565.
11. 1-(5'-Phosphoribosyl)-5-formamido-4-imidazolecarboxamide <=> IMP. IMP + H2O <=> 1-(5'-Phosphoribosyl)-5-formamido-4-imidazolecarboxamide (R01127, EC 3.5.4.10). Catalysed by phosphoribosylaminoimidazolecarboxamide formyltransferase / IMP cyclohydrolase: 115449565.

[Reaction sequence 8]
1. L-Leucine <=> 4-Methyl-2-oxopentanoate. L-Leucine + 2-Oxoglutarate <=> 4-Methyl-2-oxopentanoate + L-Glutamate (R01090, EC 2.6.1.42). Catalysed by branched-chain amino acid aminotransferase: Bcat (115445819).
2. 4-Methyl-2-oxopentanoate + Enzyme N6-(lipoyl)lysine => [Dihydrolipoyllysine-residue (2-methylpropanoyl)transferase] S-(3-methylbutanoyl)dihydrolipoyllysine. 4-Methyl-2-oxopentanoate + Thiamin diphosphate <=> 3-Methyl-1-hydroxybutyl-ThPP + CO2 (R07601, EC 1.2.4.4). Catalysed by 2-oxoisovalerate dehydrogenase E1 component subunit alpha: BckdhA (115445938); 2-oxoisovalerate dehydrogenase E1 component subunit beta: BckdhB (115443522). Then: 3-Methyl-1-hydroxybutyl-ThPP + Enzyme N6-(lipoyl)lysine <=> [Dihydrolipoyllysine-residue (2-methylpropanoyl)transferase] S-(3-methylbutanoyl)dihydrolipoyllysine + Thiamin diphosphate (R07602, EC 1.2.4.4). Catalysed by 2-oxoisovalerate dehydrogenase E1 component subunit alpha: BckdhA; 2-oxoisovalerate dehydrogenase E1 component subunit beta: BckdhB.
3. [Dihydrolipoyllysine-residue (2-methylpropanoyl)transferase] S-(3-methylbutanoyl)dihydrolipoyllysine <=> 3-Methylbutanoyl-CoA + Enzyme N6-(dihydrolipoyl)lysine. 3-Methylbutanoyl-CoA + Enzyme N6-(dihydrolipoyl)lysine <=> CoA + [Dihydrolipoyllysine-residue (2-methylpropanoyl)transferase] S-(3-methylbutanoyl)dihydrolipoyllysine (R04097, EC 2.3.1.168). Catalysed by 2-oxoisovalerate dehydrogenase E2 component (dihydrolipoyl transacylase): Dbct (115442525).
4. Enzyme N6-(dihydrolipoyl)lysine <=> Enzyme N6-(lipoyl)lysine. Reaction R07618 (DLDH), as in step 6 of reaction sequence 4.
5. From the product of step 3: 3-Methylbutanoyl-CoA <=> 3-Methylcrotonyl-CoA. 3-Methylbutanoyl-CoA + FAD <=> 3-Methylcrotonyl-CoA + FADH2 (R04095, EC 1.3.8.4, 1.3.8.7). Catalysed by acyl-CoA dehydrogenase: Mcad; isovaleryl-CoA dehydrogenase: Ivd (115450830).
6. 3-Methylcrotonyl-CoA <=> 3-Methylglutaconyl-CoA. ATP + 3-Methylcrotonyl-CoA + HCO3- <=> ADP + Orthophosphate + 3-Methylglutaconyl-CoA (R04138, EC 6.4.1.4). Catalysed by 3-methylcrotonyl-CoA carboxylase alpha subunit: Mccc1 (115451416); 3-methylcrotonyl-CoA carboxylase beta subunit: Mccc2 (115446533), 119189483.
7. 3-Methylglutaconyl-CoA <=> (S)-3-Hydroxy-3-methylglutaryl-CoA. (S)-3-Hydroxy-3-methylglutaryl-CoA <=> 3-Methylglutaconyl-CoA + H2O (R02085, EC 4.2.1.18). Catalysed by methylglutaconyl-CoA hydratase: 115448752.
8. (S)-3-Hydroxy-3-methylglutaryl-CoA <=> Acetoacetate. (S)-3-Hydroxy-3-methylglutaryl-CoA <=> Acetyl-CoA + Acetoacetate (R01360, EC 4.1.3.4). Catalysed by hydroxymethylglutaryl-CoA lyase: Hmgc (115444963).

[Reaction sequence 9]
1. Oxaloacetate <=> Phosphoenolpyruvate. GTP + Oxaloacetate <=> GDP + Phosphoenolpyruvate + CO2 (R00431, EC 4.1.1.32). Catalysed by phosphoenolpyruvate carboxykinase (GTP): 115443026. Alternatively: ITP + Oxaloacetate <=> IDP + Phosphoenolpyruvate + CO2 (R00726, EC 4.1.1.32). Catalysed by phosphoenolpyruvate carboxykinase (GTP): 115443026.
2. Phosphoenolpyruvate <=> 2-Phospho-D-glycerate. Reaction R00658 (115444858, Eno), as in step 9 of reaction sequence 6.
3. 2-Phospho-D-glycerate <=> 3-Phospho-D-glycerate. Reaction R01518 (115446838, Pglym), as in step 8 of reaction sequence 6.
4. 3-Phospho-D-glycerate <=> 3-Phospho-D-glyceroyl phosphate. Reaction R01512 (Pgk), as in step 7 of reaction sequence 6.
5. 3-Phospho-D-glyceroyl phosphate <=> D-Glyceraldehyde 3-phosphate. Reaction R01061 (115446689), as in step 6 of reaction sequence 6.
6. D-Glyceraldehyde 3-phosphate <=> Glycerone phosphate. Reaction R01015 (Tpi), as in step 5 of reaction sequence 6.
7. Glycerone phosphate + D-Glyceraldehyde 3-phosphate <=> D-Fructose 1,6-bisphosphate. Reaction R01068 (115452350, Ald1), as in step 4 of reaction sequence 6.
8. D-Fructose 1,6-bisphosphate <=> D-Fructose 6-phosphate. D-Fructose 1,6-bisphosphate + H2O <=> D-Fructose 6-phosphate + Orthophosphate (R00762, EC 3.1.3.11). Catalysed by fructose-1,6-bisphosphatase I: fbp (115451181).

[Reaction sequence 10]
1. AMP <=> IMP. AMP + H2O <=> IMP + Ammonia (R00181, EC 3.5.4.6). Catalysed by AMP deaminase: 115449720, 115449855.
2. IMP <=> Inosine. IMP + H2O <=> Inosine + Orthophosphate (R01126, EC 3.1.3.5). Catalysed by 5'-nucleotidase: Nt5b (115444035), 115452802.
3. From the substrate of step 1: AMP <=> Adenosine. AMP + H2O <=> Adenosine + Orthophosphate (R00183, EC 3.1.3.5). Catalysed by 5'-nucleotidase: Nt5b, 115452802.
4. Adenosine <=> Inosine. Adenosine + H2O <=> Inosine + Ammonia (R01560, EC 3.5.4.4). Catalysed by adenosine deaminase CECR1: 115447468, 115454143, Adgf (115455029).
5. Inosine <=> Hypoxanthine. Inosine + Orthophosphate <=> Hypoxanthine + alpha-D-Ribose 1-phosphate (R01863, EC 2.4.2.1). Catalysed by purine-nucleoside phosphorylase: 115449471.
6. Hypoxanthine <=> Xanthine. Hypoxanthine + NAD+ + H2O <=> Xanthine + NADH + H+ (R01768, EC 1.17.1.4). Catalysed by xanthine dehydrogenase/oxidase: ry (115440452), Xdh2 (115440464), 115447187, 115447190, 115447203, 115451583, 115451584, 115451585, 115451586, 115451588, 115452966, 115453444, 115453445, 115453584, 115453587, 115453828, 115453829, 115454300, 115454344, 119188979, 119189033, 119191151, 119191222, 119192447. Alternatively: Hypoxanthine + Oxygen + H2O <=> Xanthine + Hydrogen peroxide (R01769, EC 1.17.3.2). Catalysed by xanthine dehydrogenase/oxidase: ry, Xdh2, 115447187, 115447190, 115447203, 115451583, 115451584, 115451585, 115451586, 115451588, 115452966, 115453444, 115453445, 115453584, 115453587, 115453828, 115453829, 115454300, 115454344, 119188979, 119189033, 119191151, 119191222, 119192447.
7. Xanthine <=> Urate. Xanthine + NAD+ + H2O <=> Urate + NADH + H+ (R02103, EC 1.17.1.4). Catalysed by xanthine dehydrogenase/oxidase: ry, Xdh2, 115447187, 115447190, 115447203, 115451583, 115451584, 115451585, 115451586, 115451588, 115452966, 115453444, 115453445, 115453584, 115453587, 115453828, 115453829, 115454300, 115454344, 119188979, 119189033, 119191151, 119191222, 119192447. Alternatively: Xanthine + H2O + Oxygen <=> Urate + Hydrogen peroxide (R02107, EC 1.17.3.2). Catalysed by xanthine dehydrogenase/oxidase: ry, Xdh2, 115447187, 115447190, 115447203, 115451583, 115451584, 115451585, 115451586, 115451588, 115452966, 115453444, 115453445, 115453584, 115453587, 115453828, 115453829, 115454300, 115454344, 119188979, 119189033, 119191151, 119191222, 119192447.

[Reaction sequence 11]
1. ADP <=> dADP. dADP + Thioredoxin disulfide + H2O <=> Thioredoxin + ADP (R02017, EC 1.17.4.1). Catalysed by ribonucleoside-diphosphate reductase subunit M1: RnrL (115451950); ribonucleoside-diphosphate reductase subunit M2: RnrS (115446593).
2. dADP <=> dATP. ATP + dADP <=> ADP + dATP (R01137, EC 2.7.4.6). Catalysed by nucleoside-diphosphate kinase: 115445437, nmdyn-D7 (115445438), awd (115453017), 115454259; adenylate/nucleoside-diphosphate kinase: 115443471.
3. New starting compound: GDP <=> dGDP. dGDP + Thioredoxin disulfide + H2O <=> GDP + Thioredoxin (R02019, EC 1.17.4.1). Catalysed by ribonucleoside-diphosphate reductase subunit M1: RnrL; ribonucleoside-diphosphate reductase subunit M2: RnrS.
4. dGDP <=> dGTP. ATP + dGDP <=> ADP + dGTP (R01857, EC 2.7.4.6). Catalysed by nucleoside-diphosphate kinase: 115445437, nmdyn-D7, awd, 115454259; adenylate/nucleoside-diphosphate kinase: 115443471.
5. New starting compound: CDP <=> dCDP. dCDP + Thioredoxin disulfide + H2O <=> Thioredoxin + CDP (R02024, EC 1.17.4.1). Catalysed by ribonucleoside-diphosphate reductase subunit M1: RnrL; ribonucleoside-diphosphate reductase subunit M2: RnrS.
6. dCDP <=> dCTP. ATP + dCDP <=> ADP + dCTP (R02326, EC 2.7.4.6). Catalysed by nucleoside-diphosphate kinase: 115445437, nmdyn-D7, awd, 115454259; adenylate/nucleoside-diphosphate kinase: 115443471.
7. New starting compound: UDP <=> dUDP. dUDP + Thioredoxin disulfide + H2O <=> Thioredoxin + UDP (R02018, EC 1.17.4.1). Catalysed by ribonucleoside-diphosphate reductase subunit M1: RnrL; ribonucleoside-diphosphate reductase subunit M2: RnrS.
8. dUDP <=> dUTP. ATP + dUDP <=> ADP + dUTP (R02331, EC 2.7.4.6). Catalysed by nucleoside-diphosphate kinase: 115445437, nmdyn-D7, awd, 115454259; adenylate/nucleoside-diphosphate kinase: 115443471.

[Reaction sequence 12 (genes listed for only part of it)]
1. UDP-glucose <=> UDP-glucuronate. UDP-glucose + H2O + 2 NAD+ <=> UDP-glucuronate + 2 NADH + 2 H+ (R00286, EC 1.1.1.22). Catalysed by UDPglucose 6-dehydrogenase: sgl (115452957).
2. UDP-glucuronate <=> beta-D-Glucuronoside. UDP-glucuronate + ROH <=> UDP + beta-D-Glucuronoside (R01383, EC 2.4.1.17). Catalysed by glucuronosyltransferase: 115440519, 115442088, UGT42B1 (115442511), 115443402, UGT44A1 (115443538), 115445276, 115446950, UGT48C1 (115448060), 115448935, 115448942, 115448946, 115448947, 115449264, UGT47A1 (115450212), 115450297, 115450298, 115450300, 115450301, 115450303, 115450305, 115450401, 115452060, 115452061, 115452065, 115453630, 115455977, 115455978, 115455979, 115456134, 119189016, Ugt2 (119189238), UGT46A2 (119190408), 119191316, 119191998, 119192411, 119193361.
3. beta-D-Glucuronoside <=> D-Glucuronate. H2O + beta-D-Glucuronoside <=> D-Glucuronate + Alcohol (R01478, EC 3.2.1.31). Catalysed by beta-glucuronidase: 115445182, 115445203.
4. D-Glucuronate <=> L-Gulonate. L-Gulonate + NADP+ <=> D-Glucuronate + NADPH + H+ (R01481, EC 1.1.1.2). Catalysed by alcohol dehydrogenase (NADP+): 115450206, 115453872, 119189221.
5. L-Gulonate <=> 3-Dehydro-L-gulonate. L-Gulonate + NAD+ <=> 3-Dehydro-L-gulonate + NADH + H+ (R02640, EC 1.1.1.45). Catalysed by L-gulonate 3-dehydrogenase: Had1 (115441101).
6. 3-Dehydro-L-gulonate <=> L-Xylulose. Reaction R01905. No gene is listed for this step.
7. L-Xylulose <=> Xylitol. Xylitol + NADP+ <=> L-Xylulose + NADPH + H+ (R01904, EC 1.1.1.10). Catalysed by L-xylulose reductase: 115451823, 115451942.
8. Xylitol <=> D-Xylulose. Xylitol + NAD+ <=> D-Xylulose + NADH + H+ (R01896, EC 1.1.1.14). Catalysed by L-iditol 2-dehydrogenase: 115448306, 115448307, 119188655.
9. D-Xylulose <=> D-Xylulose 5-phosphate. ATP + D-Xylulose <=> ADP + D-Xylulose 5-phosphate (R01639, EC 2.7.1.17). Catalysed by xylulokinase: 115447585.

[Reaction sequence 13]
1. (6Z,9Z,12Z,15Z,18Z,21Z)-Tetracosahexaenoyl-CoA => (2E,6Z,9Z,12Z,15Z,18Z,21Z)-Tetracosaheptaenoyl-CoA. (6Z,9Z,12Z,15Z,18Z,21Z)-Tetracosahexaenoyl-CoA + Oxygen <=> (2E,6Z,9Z,12Z,15Z,18Z,21Z)-Tetracosaheptaenoyl-CoA + Hydrogen peroxide (R07934, EC 1.3.3.6). Catalysed by acyl-CoA oxidase: Acox3, 115450123, 115450124, 115450133, 115453027, 115453789, 115454538.
2. (2E,6Z,9Z,12Z,15Z,18Z,21Z)-Tetracosaheptaenoyl-CoA => (3R,6Z,9Z,12Z,15Z,18Z,21Z)-3-Hydroxytetracosahexaenoyl-CoA. (3R,6Z,9Z,12Z,15Z,18Z,21Z)-3-Hydroxytetracosahexaenoyl-CoA <=> (2E,6Z,9Z,12Z,15Z,18Z,21Z)-Tetracosaheptaenoyl-CoA + H2O (R07935, EC 4.2.1.119). Catalysed by (3R)-3-hydroxyacyl-CoA dehydrogenase / 3a,7a,12a-trihydroxy-5b-cholest-24-enoyl-CoA hydratase / enoyl-CoA hydratase 2: 115443231.
3. (3R,6Z,9Z,12Z,15Z,18Z,21Z)-3-Hydroxytetracosahexaenoyl-CoA => (6Z,9Z,12Z,15Z,18Z,21Z)-3-Oxotetracosahexaenoyl-CoA. (3R,6Z,9Z,12Z,15Z,18Z,21Z)-3-Hydroxytetracosahexaenoyl-CoA + NAD+ <=> (6Z,9Z,12Z,15Z,18Z,21Z)-3-Oxotetracosahexaenoyl-CoA + NADH + H+ (R07936, EC 1.1.1.-). Catalysed by (3R)-3-hydroxyacyl-CoA dehydrogenase / 3a,7a,12a-trihydroxy-5b-cholest-24-enoyl-CoA hydratase / enoyl-CoA hydratase 2: 115443231.
4. (6Z,9Z,12Z,15Z,18Z,21Z)-3-Oxotetracosahexaenoyl-CoA => (4Z,7Z,10Z,13Z,16Z,19Z)-Docosahexaenoyl-CoA. (4Z,7Z,10Z,13Z,16Z,19Z)-Docosahexaenoyl-CoA + Acetyl-CoA <=> CoA + (6Z,9Z,12Z,15Z,18Z,21Z)-3-Oxotetracosahexaenoyl-CoA (R07937, EC 2.3.1.176). Catalysed by sterol carrier protein 2: ScpX (115441778), 119188951.
5. New starting compound: (6Z,9Z,12Z,15Z,18Z)-Tetracosapentaenoyl-CoA => (2E,6Z,9Z,12Z,15Z,18Z)-Tetracosahexaenoyl-CoA. (6Z,9Z,12Z,15Z,18Z)-Tetracosapentaenoyl-CoA + Oxygen <=> (2E,6Z,9Z,12Z,15Z,18Z)-Tetracosahexaenoyl-CoA + Hydrogen peroxide (R07950, EC 1.3.3.6). Catalysed by acyl-CoA oxidase: Acox3, 115450123, 115450124, 115450133, 115453027, 115453789, 115454538.
6. (2E,6Z,9Z,12Z,15Z,18Z)-Tetracosahexaenoyl-CoA => (3R,6Z,9Z,12Z,15Z,18Z)-3-Hydroxytetracosapentaenoyl-CoA. (3R,6Z,9Z,12Z,15Z,18Z)-3-Hydroxytetracosapentaenoyl-CoA <=> (2E,6Z,9Z,12Z,15Z,18Z)-Tetracosahexaenoyl-CoA + H2O (R07951, EC 4.2.1.119). Catalysed by (3R)-3-hydroxyacyl-CoA dehydrogenase / 3a,7a,12a-trihydroxy-5b-cholest-24-enoyl-CoA hydratase / enoyl-CoA hydratase 2: 115443231.
7. (3R,6Z,9Z,12Z,15Z,18Z)-3-Hydroxytetracosapentaenoyl-CoA => (6Z,9Z,12Z,15Z,18Z)-3-Oxotetracosapentaenoyl-CoA. (3R,6Z,9Z,12Z,15Z,18Z)-3-Hydroxytetracosapentaenoyl-CoA + NAD+ <=> (6Z,9Z,12Z,15Z,18Z)-3-Oxotetracosapentaenoyl-CoA + NADH + H+ (R07952, EC 1.1.1.-). Catalysed by (3R)-3-hydroxyacyl-CoA dehydrogenase / 3a,7a,12a-trihydroxy-5b-cholest-24-enoyl-CoA hydratase / enoyl-CoA hydratase 2: 115443231.
8. (6Z,9Z,12Z,15Z,18Z)-3-Oxotetracosapentaenoyl-CoA => (4Z,7Z,10Z,13Z,16Z)-Docosapentaenoyl-CoA. (4Z,7Z,10Z,13Z,16Z)-Docosapentaenoyl-CoA + Acetyl-CoA <=> CoA + (6Z,9Z,12Z,15Z,18Z)-3-Oxotetracosapentaenoyl-CoA (R07953, EC 2.3.1.176). Catalysed by sterol carrier protein 2: ScpX, 119188951.

[Reaction sequence 14 (genes listed for only part of it)]
1. 4-Hydroxybenzoate + all-trans-Polyprenyl diphosphate <=> 4-Hydroxy-3-polyprenylbenzoate. all-trans-Polyprenyl diphosphate + 4-Hydroxybenzoate <=> 4-Hydroxy-3-polyprenylbenzoate + Diphosphate (R05000, EC 2.5.1.39). Catalysed by 4-hydroxybenzoate polyprenyltransferase: Coq2 (115451034).
2. 4-Hydroxy-3-polyprenylbenzoate <=> 3,4-Dihydroxy-5-polyprenylbenzoate. 4-Hydroxy-3-polyprenylbenzoate + 2 Reduced [2Fe-2S] ferredoxin + Oxygen + 2 H+ <=> 3,4-Dihydroxy-5-polyprenylbenzoate + 2 Oxidized [2Fe-2S] ferredoxin + H2O (R08770, EC 1.14.15.45). Catalysed by 4-hydroxy-3-polyprenylbenzoate 5-hydroxylase / 2-methoxy-6-polyprenylphenol 4-hydroxylase: Coq6 (115444997).
3. 3,4-Dihydroxy-5-polyprenylbenzoate <=> 3-Methoxy-4-hydroxy-5-polyprenylbenzoate. 3,4-Dihydroxy-5-polyprenylbenzoate + S-Adenosyl-L-methionine <=> 3-Methoxy-4-hydroxy-5-polyprenylbenzoate + S-Adenosyl-L-homocysteine (R08771, EC 2.1.1.114). Catalysed by polyprenyldihydroxybenzoate methyltransferase / 3-demethylubiquinol 3-O-methyltransferase: 115442662.
4. 3-Methoxy-4-hydroxy-5-polyprenylbenzoate <=> 2-Polyprenyl-6-methoxyphenol. 3-Methoxy-4-hydroxy-5-polyprenylbenzoate <=> 2-Polyprenyl-6-methoxyphenol + CO2 (R08772, EC 4.1.1.130). Catalysed by 4-hydroxy-3-methoxy-5-polyprenylbenzoate decarboxylase: Coq4 (115441886).
5. 2-Polyprenyl-6-methoxyphenol <=> 2-Methoxy-6-all-trans-polyprenyl-1,4-benzoquinol. 2-Polyprenyl-6-methoxyphenol + 2 Reduced [2Fe-2S] ferredoxin + Oxygen + 2 H+ <=> 2-Methoxy-6-all-trans-polyprenyl-1,4-benzoquinol + 2 Oxidized [2Fe-2S] ferredoxin + H2O (R13426, EC 1.14.15.46). Catalysed by 4-hydroxy-3-polyprenylbenzoate 5-hydroxylase / 2-methoxy-6-polyprenylphenol 4-hydroxylase: Coq6.
6. 2-Methoxy-6-all-trans-polyprenyl-1,4-benzoquinol <=> 5-Methoxy-2-methyl-3-(all-trans-polyprenyl)benzene-1,4-diol. S-Adenosyl-L-methionine + 2-Methoxy-6-all-trans-polyprenyl-1,4-benzoquinol <=> S-Adenosyl-L-homocysteine + 5-Methoxy-2-methyl-3-(all-trans-polyprenyl)benzene-1,4-diol (R09737, EC 2.1.1.201). Catalysed by 2-methoxy-6-polyprenyl-1,4-benzoquinol methylase: Coq5 (115448924).
7. 5-Methoxy-2-methyl-3-(all-trans-polyprenyl)benzene-1,4-diol => 2-Polyprenyl-3-methyl-6-methoxy-1,4-benzoquinone. Reaction R13456. No gene is listed for this step.
8. 2-Polyprenyl-3-methyl-6-methoxy-1,4-benzoquinone <=> 2-Polyprenyl-3-methyl-5-hydroxy-6-methoxy-1,4-benzoquinone. 2-Polyprenyl-3-methyl-6-methoxy-1,4-benzoquinone + NADH + Oxygen <=> 2-Polyprenyl-3-methyl-5-hydroxy-6-methoxy-1,4-benzoquinone + NAD+ + H2O (R13408, EC 1.14.13.253). Catalysed by 3-demethoxyubiquinone 3-hydroxylase (NADH): Coq7 (115448859).
9. 2-Polyprenyl-3-methyl-5-hydroxy-6-methoxy-1,4-benzoquinone <=> Ubiquinone. 2-Polyprenyl-3-methyl-5-hydroxy-6-methoxy-1,4-benzoquinone + S-Adenosyl-L-methionine <=> Ubiquinone + S-Adenosyl-L-homocysteine (R08781, EC 2.1.1.64). Catalysed by polyprenyldihydroxybenzoate methyltransferase / 3-demethylubiquinol 3-O-methyltransferase: 115442662.

[Reaction sequence 15]
1. Propanoyl-CoA <=> Propenoyl-CoA. Electron-transferring flavoprotein + Propanoyl-CoA <=> Reduced electron-transferring flavoprotein + Propenoyl-CoA (R04432, EC 1.3.8.1). Catalysed by butyryl-CoA dehydrogenase: Arc42, 119191879. Alternatively: Propanoyl-CoA + Oxygen <=> Propenoyl-CoA + Hydrogen peroxide (R12356, EC 1.3.3.6). Catalysed by acyl-CoA oxidase: Acox3, 115450123, 115450124, 115450133, 115453027, 115453789, 115454538.
2. Propenoyl-CoA <=> 3-Hydroxypropionyl-CoA. 3-Hydroxypropionyl-CoA <=> Propenoyl-CoA + H2O (R03045, EC 4.2.1.17). Catalysed by enoyl-CoA hydratase: Echs1; enoyl-CoA hydratase / long-chain 3-hydroxyacyl-CoA dehydrogenase: Mtpalpha.
3. 3-Hydroxypropionyl-CoA <=> 3-Hydroxypropanoate. 3-Hydroxypropanoate + CoA <=> 3-Hydroxypropionyl-CoA + H2O (R03158, EC 3.1.2.4). Catalysed by 3-hydroxyisobutyryl-CoA hydrolase: Hibch (115448134).
4. 3-Hydroxypropanoate <=> 3-Oxopropanoate. 3-Hydroxypropanoate + NAD+ <=> 3-Oxopropanoate + NADH + H+ (R01608, EC 1.1.1.59). Catalysed by 3-hydroxyisobutyrate/3-hydroxypropionate dehydrogenase: hibadh (115444831).
5. 3-Oxopropanoate <=> Acetyl-CoA. 3-Oxopropanoate + CoA + NAD+ <=> Acetyl-CoA + CO2 + NADH + H+ (R00705, EC 1.2.1.18, 1.2.1.27). Catalysed by malonate-semialdehyde dehydrogenase (acetylating) / methylmalonate-semialdehyde dehydrogenase: 115441793. Alternatively: 3-Oxopropanoate + CoA + NADP+ <=> Acetyl-CoA + CO2 + NADPH + H+ (R00706, EC 1.2.1.18). Catalysed by malonate-semialdehyde dehydrogenase (acetylating) / methylmalonate-semialdehyde dehydrogenase: 115441793.

[Reaction sequence 16]
1. Acetyl-CoA <=> Acetoacetyl-CoA. Reaction R00238 (Acat1, 115451051, yip2, 115451054, 115451059, Mtpbeta), as in step 28 of reaction sequence 2.
2. Acetoacetyl-CoA + Acetyl-CoA <=> (S)-3-Hydroxy-3-methylglutaryl-CoA. (S)-3-Hydroxy-3-methylglutaryl-CoA + CoA <=> Acetyl-CoA + H2O + Acetoacetyl-CoA (R01978, EC 2.3.3.10). Catalysed by hydroxymethylglutaryl-CoA synthase: Hmg-s (115448864).
3. (S)-3-Hydroxy-3-methylglutaryl-CoA <=> (R)-Mevalonate. (R)-Mevalonate + CoA + 2 NADP+ <=> (S)-3-Hydroxy-3-methylglutaryl-CoA + 2 NADPH + 2 H+ (R02082, EC 1.1.1.34). Catalysed by hydroxymethylglutaryl-CoA reductase (NADPH): Hmgcr (115456465).
4. (R)-Mevalonate <=> (R)-5-Phosphomevalonate. ATP + (R)-Mevalonate <=> ADP + (R)-5-Phosphomevalonate (R02245, EC 2.7.1.36). Catalysed by mevalonate kinase: Mk (115455700).
5. (R)-5-Phosphomevalonate <=> (R)-5-Diphosphomevalonate. ATP + (R)-5-Phosphomevalonate <=> ADP + (R)-5-Diphosphomevalonate (R03245, EC 2.7.4.2). Catalysed by phosphomevalonate kinase: Mpk (115440108).
6. (R)-5-Diphosphomevalonate <=> Isopentenyl diphosphate. ATP + (R)-5-Diphosphomevalonate <=> ADP + Orthophosphate + Isopentenyl diphosphate + CO2 (R01121, EC 4.1.1.33). Catalysed by diphosphomevalonate decarboxylase: Mvd (115441903).
7. Isopentenyl diphosphate <=> Dimethylallyl diphosphate (R01123, EC 5.3.3.2). Catalysed by isopentenyl-diphosphate Delta-isomerase: Idi (115446908).

[Reaction sequence 17]
1. Xanthine <=> Urate. Reaction R02103 (ry, Xdh2, 115447187, 115447190, 115447203, 115451583, 115451584, 115451585, 115451586, 115451588, 115452966, 115453444, 115453445, 115453584, 115453587, 115453828, 115453829, 115454300, 115454344, 119188979, 119189033, 119191151, 119191222, 119192447), as in step 7 of reaction sequence 10. Alternatively: Reaction R02107 (ry, Xdh2, 115447187, 115447190, 115447203, 115451583, 115451584, 115451585, 115451586, 115451588, 115452966, 115453444, 115453445, 115453584, 115453587, 115453828, 115453829, 115454300, 115454344, 119188979, 119189033, 119191151, 119191222, 119192447), as in step 7 of reaction sequence 10.
2. Urate <=> 5-Hydroxyisourate. Urate + Oxygen + H2O <=> 5-Hydroxyisourate + Hydrogen peroxide (R02106, EC 1.7.3.3). Catalysed by urate oxidase: Uro (115456267).
3. 5-Hydroxyisourate <=> 5-Hydroxy-2-oxo-4-ureido-2,5-dihydro-1H-imidazole-5-carboxylate. 5-Hydroxyisourate + H2O <=> 5-Hydroxy-2-oxo-4-ureido-2,5-dihydro-1H-imidazole-5-carboxylate (R06601, EC 3.5.2.17). Catalysed by 5-hydroxyisourate hydrolase: 119191023.
4. 5-Hydroxy-2-oxo-4-ureido-2,5-dihydro-1H-imidazole-5-carboxylate <=> (S)-Allantoin. 5-Hydroxy-2-oxo-4-ureido-2,5-dihydro-1H-imidazole-5-carboxylate <=> (S)-Allantoin + CO2 (R06604, EC 4.1.1.97). Catalysed by 2-oxo-4-hydroxy-4-carboxy-5-ureidoimidazoline decarboxylase: 115442652.
5. (S)-Allantoin <=> Allantoate. (S)-Allantoin + H2O <=> Allantoate (R02425, EC 3.5.2.5). Catalysed by allantoinase: 115443160, 119188365, 119192272.
6. Allantoate <=> Urea. Allantoate + H2O <=> (S)-Ureidoglycolate + Urea (R02422, EC 3.5.3.4). Catalysed by allantoicase: 115445735, 119188488.

[Reaction sequence 18]
1. trans,trans-Farnesyl diphosphate <=> (2E,6E)-Farnesol. trans,trans-Farnesyl diphosphate + 2 H2O <=> (2E,6E)-Farnesol + 2 Orthophosphate (R08144, EC 3.1.3.-). Catalysed by farnesyl diphosphate phosphatase: 115440346.
2. (2E,6E)-Farnesol <=> 2-trans,6-trans-Farnesal. (2E,6E)-Farnesol + NADP+ <=> 2-trans,6-trans-Farnesal + NADPH + H+ (R03264, EC 1.1.1.216). Catalysed by NADP+-dependent farnesol dehydrogenase: 115440146, 115452527, 119191112, 119192100.
3. 2-trans,6-trans-Farnesal <=> Farnesoic acid. 2-trans,6-trans-Farnesal + NAD+ + H2O <=> Farnesoic acid + NADH + H+ (R08146, EC 1.2.1.3). Catalysed by aldehyde dehydrogenase (NAD+): 115443907, 115443909, 115449568, Aldh (115451173).
4. Farnesoic acid <=> Methyl farnesoate. Farnesoic acid + S-Adenosyl-L-methionine <=> Methyl farnesoate + S-Adenosyl-L-homocysteine (R08147, EC 2.1.1.325). Catalysed by juvenile hormone-III synthase: 115440433, 115440440, 115440441, 115440444, 115440446, 115440467, 115444117, 115450562, 115453161, 115453662, 115453664, 119190500, 119193482.
5. Methyl farnesoate <=> Juvenile hormone III. Methyl farnesoate + [Reduced NADPH---hemoprotein reductase] + Oxygen <=> Juvenile hormone III + [Oxidized NADPH---hemoprotein reductase] + H2O (R08148, EC 1.14.14.127). Catalysed by methyl farnesoate epoxidase / farnesoate epoxidase: P450 (115449469).
6. From the product of step 3: Farnesoic acid <=> Juvenile hormone III acid. Farnesoic acid + [Reduced NADPH---hemoprotein reductase] + Oxygen <=> Juvenile hormone III acid + [Oxidized NADPH---hemoprotein reductase] + H2O (R10925, EC 1.14.14.128). Catalysed by methyl farnesoate epoxidase / farnesoate epoxidase: P450.
7. Juvenile hormone III acid <=> Juvenile hormone III. Juvenile hormone III acid + S-Adenosyl-L-methionine <=> Juvenile hormone III + S-Adenosyl-L-homocysteine (R08151, EC 2.1.1.325). Catalysed by juvenile hormone-III synthase: 115440433, 115440440, 115440441, 115440444, 115440446, 115440467, 115444117, 115450562, 115453161, 115453662, 115453664, 119190500, 119193482.

[Reaction sequence 19]
1. Uracil <=> 5,6-Dihydrouracil. 5,6-Dihydrouracil + NADP+ <=> Uracil + NADPH + H+ (R00978, EC 1.3.1.2). Catalysed by dihydropyrimidine dehydrogenase (NADP+): su(r) (115442784).
2. 5,6-Dihydrouracil <=> 3-Ureidopropionate. 5,6-Dihydrouracil + H2O <=> 3-Ureidopropionate (R02269, EC 3.5.2.2). Catalysed by dihydropyrimidinase: CRMP (115443825).
3. 3-Ureidopropionate <=> beta-Alanine. 3-Ureidopropionate + H2O <=> beta-Alanine + CO2 + Ammonia (R00905, EC 3.5.1.6). Catalysed by beta-ureidopropionase: 115440090, 115440888, 115449492, 119191615.
4. New starting compound: Thymine <=> (R)-5,6-Dihydrothymine. (R)-5,6-Dihydrothymine + NADP+ <=> Thymine + NADPH + H+ (R01415, EC 1.3.1.2). Catalysed by dihydropyrimidine dehydrogenase (NADP+): su(r).
5. (R)-5,6-Dihydrothymine <=> (R)-3-Ureidoisobutyrate. (R)-5,6-Dihydrothymine + H2O <=> (R)-3-Ureidoisobutyrate (R03055, EC 3.5.2.2). Catalysed by dihydropyrimidinase: CRMP.
6. (R)-3-Ureidoisobutyrate <=> (R)-3-Amino-2-methylpropanoate. (R)-3-Ureidoisobutyrate + H2O <=> (R)-3-Amino-2-methylpropanoate + CO2 + Ammonia (R04666, EC 3.5.1.6). Catalysed by beta-ureidopropionase: 115440090, 115440888, 115449492, 119191615.

[Reaction sequence 20]
1. GTP <=> Formamidopyrimidine nucleoside triphosphate. GTP + H2O <=> Formamidopyrimidine nucleoside triphosphate (R00428, EC 3.5.4.16). Catalysed by GTP cyclohydrolase IA: Pu (115455078).
2. Formamidopyrimidine nucleoside triphosphate <=> 2,5-Diaminopyrimidine nucleoside triphosphate. Formamidopyrimidine nucleoside triphosphate + H2O <=> 2,5-Diaminopyrimidine nucleoside triphosphate + Formate (R05046, EC 3.5.4.16). Catalysed by GTP cyclohydrolase IA: Pu.
3. 2,5-Diaminopyrimidine nucleoside triphosphate <=> 2,5-Diamino-6-(5'-triphosphoryl-3',4'-trihydroxy-2'-oxopentyl)-amino-4-oxopyrimidine (R05048, EC 3.5.4.16). Catalysed by GTP cyclohydrolase IA: Pu.
4. 2,5-Diamino-6-(5'-triphosphoryl-3',4'-trihydroxy-2'-oxopentyl)-amino-4-oxopyrimidine <=> 7,8-Dihydroneopterin 3'-triphosphate. 7,8-Dihydroneopterin 3'-triphosphate + H2O <=> 2,5-Diamino-6-(5'-triphosphoryl-3',4'-trihydroxy-2'-oxopentyl)-amino-4-oxopyrimidine (R04639, EC 3.5.4.16). Catalysed by GTP cyclohydrolase IA: Pu.
5. 7,8-Dihydroneopterin 3'-triphosphate <=> 6-Pyruvoyltetrahydropterin. 7,8-Dihydroneopterin 3'-triphosphate <=> 6-Pyruvoyltetrahydropterin + Triphosphate (R04286, EC 4.2.3.12). Catalysed by 6-pyruvoyltetrahydropterin/6-carboxytetrahydropterin synthase: purple (115443745).
6. 6-Pyruvoyltetrahydropterin <=> Tetrahydrobiopterin. Tetrahydrobiopterin + 2 NADP+ <=> 6-Pyruvoyltetrahydropterin + 2 NADPH + 2 H+ (R08208, EC 1.1.1.153). Catalysed by sepiapterin reductase: Sptr (115441774).

[Reaction sequence 21]
1. UDP <=> dUDP. Reaction R02018 (RnrL, RnrS), as in step 7 of reaction sequence 11.
2. dUDP <=> dUTP. Reaction R02331 (115445437, nmdyn-D7, awd, 115454259, 115443471), as in step 8 of reaction sequence 11.
3. dUTP <=> dUMP. dUTP + H2O <=> dUMP + Diphosphate (R02100, EC 3.6.1.23). Catalysed by dUTP diphosphatase: dUTPase (115451099).
4. dUMP <=> dTMP. dUMP + 5,10-Methylenetetrahydrofolate <=> Dihydrofolate + dTMP (R02101, EC 2.1.1.45). Catalysed by thymidylate synthase: Tyms (115444597).
5. dTMP <=> dTDP. ATP + dTMP <=> ADP + dTDP (R02094, EC 2.7.4.9). Catalysed by dTMP kinase: 115446466.
6. dTDP <=> dTTP. ATP + dTDP <=> ADP + dTTP (R02093, EC 2.7.4.6). Catalysed by nucleoside-diphosphate kinase: 115445437, nmdyn-D7, awd, 115454259; adenylate/nucleoside-diphosphate kinase: 115443471.

[Reaction sequence 22]
1. IMP <=> Xanthosine 5'-phosphate. IMP + NAD+ + H2O <=> Xanthosine 5'-phosphate + NADH + H+ (R01130, EC 1.1.1.205). Catalysed by IMP dehydrogenase: 115449759, 119190138.
2. Xanthosine 5'-phosphate <=> GMP. ATP + Xanthosine 5'-phosphate + Ammonia <=> AMP + Diphosphate + GMP (R01230, EC 6.3.5.2). Catalysed by GMP synthase (glutamine-hydrolysing): bur (115441898). Alternatively: ATP + Xanthosine 5'-phosphate + L-Glutamine + H2O <=> AMP + Diphosphate + GMP + L-Glutamate (R01231, EC 6.3.5.2). Catalysed by GMP synthase (glutamine-hydrolysing): bur.
3. GMP <=> GDP. ATP + GMP <=> ADP + GDP (R00332, EC 2.7.4.8). Catalysed by guanylate kinase: 115446755.
4. GDP <=> GTP. ATP + GDP <=> ADP + GTP (R00330, EC 2.7.4.6). Catalysed by nucleoside-diphosphate kinase: 115445437, nmdyn-D7, awd, 115454259; adenylate/nucleoside-diphosphate kinase: 115443471.

[Reaction sequence 23]
1. UMP <=> UDP. ATP + UMP <=> ADP + UDP (R00158, EC 2.7.4.14). Catalysed by UMP-CMP kinase: Dak1 (115451999).
2. UDP <=> UTP. ATP + UDP <=> ADP + UTP (R00156, EC 2.7.4.6). Catalysed by nucleoside-diphosphate kinase: 115445437, nmdyn-D7, awd, 115454259; adenylate/nucleoside-diphosphate kinase: 115443471.
3. UTP <=> CTP. ATP + UTP + Ammonia <=> ADP + Orthophosphate + CTP (R00571, EC 6.3.4.2). Catalysed by CTP synthase: Ctps (115445729). Alternatively: ATP + UTP + L-Glutamine + H2O <=> ADP + Orthophosphate + CTP + L-Glutamate (R00573, EC 6.3.4.2). Catalysed by CTP synthase: Ctps.
4. CTP <=> CDP. ATP + CDP <=> ADP + CTP (R00570, EC 2.7.4.6). Catalysed by nucleoside-diphosphate kinase: 115445437, nmdyn-D7, awd, 115454259; adenylate/nucleoside-diphosphate kinase: 115443471.

[Reaction sequence 24]
1. Tetrahydrofolate <=> 5,10-Methylenetetrahydrofolate. 5,10-Methylenetetrahydrofolate + Glycine + H2O <=> Tetrahydrofolate + L-Serine (R00945, EC 2.1.2.1). Catalysed by glycine hydroxymethyltransferase: Shmt (115443590).
2. 5,10-Methylenetetrahydrofolate <=> 5,10-Methenyltetrahydrofolate. 5,10-Methylenetetrahydrofolate + NADP+ <=> 5,10-Methenyltetrahydrofolate + NADPH (R01220, EC 1.5.1.5). Catalysed by methylenetetrahydrofolate dehydrogenase (NADP+) / methenyltetrahydrofolate cyclohydrolase / formyltetrahydrofolate synthetase: pug (115443407). Alternatively: 5,10-Methylenetetrahydrofolate + NAD+ <=> 5,10-Methenyltetrahydrofolate + NADH (R01218, EC 1.5.1.15). Catalysed by methylenetetrahydrofolate dehydrogenase(NAD+) / 5,10-methenyltetrahydrofolate cyclohydrolase: Nmdmc (115442722).
3. 5,10-Methenyltetrahydrofolate <=> 10-Formyltetrahydrofolate. 5,10-Methenyltetrahydrofolate + H2O <=> 10-Formyltetrahydrofolate + H+ (R01655, EC 3.5.4.9). Catalysed by methylenetetrahydrofolate dehydrogenase (NADP+) / methenyltetrahydrofolate cyclohydrolase / formyltetrahydrofolate synthetase: pug; methylenetetrahydrofolate dehydrogenase(NAD+) / 5,10-methenyltetrahydrofolate cyclohydrolase: Nmdmc.

This pathway is Metabolic pathways - Manduca sexta (tobacco hornworm).
KEGG pathway msex01100
